SRR9220223.asm1 (Gibbons-Lab/2021_microbiome_course_data): Valine, leucine, and isoleucine metabolism
Organism: an organism or community that the file does not name
23 reactions and 32 genes.
The model file names no subsystems; reactions are grouped by the subsystem or pathway that their identifiers have in BiGG, VMH, KEGG or MetaCyc, so a group may be only a fragment of its pathway.

1. 3-hydroxyisobutyryl-CoA hydrolase (3HBCOAHL), EC 3.1.2.4
   (S)-3-Hydroxyisobutyryl-CoA + H2O => 3-Hydroxy-2-methylpropanoate + CoA + H+  (cytosol)
   Genes: k141_27_6

2. 3-hydroxyisobutyrate dehydrogenase (HIBDkt), EC 1.1.1.35
   3-Hydroxy-2-methylpropanoate + NAD+ => H+ + (S)-Methylmalonate semialdehyde + NADH  (cytosol)
   Genes: k141_254_27

3. Dihydroxy-acid dehydratase (2,3-dihydroxy-3-methylbutanoate) (DHAD1), EC 4.2.1.9
   (R)-2,3-Dihydroxy-3-methylbutanoate => 3-Methyl-2-oxobutanoate + H2O  (cytosol)
   Genes: k141_140_158 or k141_99_7

4. 2-isopropylmalate synthase (IPPS), EC 2.3.3.13
   3-Methyl-2-oxobutanoate + Acetyl-CoA + H2O => 3-Carboxy-3-hydroxy-4-methylpentanoate + CoA + H+  (cytosol)
   Genes: k141_325_36

5. 2-isopropylmalate hydratase (IPPMIb), EC 4.2.1.33
   2-Isopropylmaleate + H2O <=> 3-Carboxy-3-hydroxy-4-methylpentanoate  (cytosol)
   Genes: k141_325_38 or k141_325_39 or (k141_325_38 and k141_325_39)

6. Valine transaminase (VALTA), EC 2.6.1.42, 2.6.1.6
   2-Oxoglutarate + L-Valine <=> 3-Methyl-2-oxobutanoate + L-Glutamate  (cytosol)
   Genes: k141_284_49 or k141_99_6

7. Valine-pyruvate aminotransferase (VPAMTr), EC 2.6.1.66
   3-Methyl-2-oxobutanoate + L-Alanine <=> Pyruvate + L-Valine  (cytosol)
   Genes: k141_282_33

8. 2-aceto-2-hydroxybutanoate synthase (ACHBS), EC 2.2.1.6
   2-Oxobutanoate + H+ + Pyruvate => (S)-2-Aceto-2-hydroxybutanoate + CO2  (cytosol)
   Genes: k141_168_3 or k141_325_33 or k141_325_34 or k141_99_4 or (k141_168_3 and k141_325_33) or (k141_171_28 and k141_171_29) or (k141_238_5 and k141_325_33) or (k141_325_33 and k141_325_34) or (k141_325_33 and k141_99_4) or (k141_99_4 and k141_99_5)

9. Ketol-acid reductoisomerase (2-Acetolactate) (KARA2), EC 1.1.1.86
   (S)-2-Aceto-2-hydroxybutanoate + H+ + NADPH <=> (R)-2,3-Dihydroxy-3-methylpentanoate + NADP+  (cytosol)
   Genes: k141_99_10

10. Dihydroxy-acid dehydratase (2,3-dihydroxy-3-methylpentanoate) (DHAD2), EC 4.2.1.9
   (R)-2,3-Dihydroxy-3-methylpentanoate => (S)-3-Methyl-2-oxopentanoate + H2O  (cytosol)
   Genes: k141_140_158 or k141_99_7

11. Isoleucine transaminase (ILETA), EC 2.6.1.42
   2-Oxoglutarate + L-Isoleucine <=> (S)-3-Methyl-2-oxopentanoate + L-Glutamate  (cytosol)
   Genes: k141_284_49 or k141_99_6

12. Leucine transaminase (LEUTA), EC 2.6.1.42, 2.6.1.6, 2.6.1.67
   2-Oxoglutarate + L-Leucine <=> 4-Methyl-2-oxopentanoate + L-Glutamate  (cytosol)
   Genes: k141_284_49 or k141_99_6

13. Leucine transaminase (irreversible) (LEUTAi), EC 2.6.1.42, 2.6.1.6, 2.6.1.67
   4-Methyl-2-oxopentanoate + L-Glutamate => 2-Oxoglutarate + L-Leucine  (cytosol)
   Genes: k141_88_19 or k141_99_6

14. Acetolactate synthase (ACLS), EC 2.2.1.6
   H+ + 2 Pyruvate => (S)-2-Acetolactate + CO2  (cytosol)
   Genes: k141_168_3 or k141_325_33 or k141_325_34 or k141_99_4 or k141_99_8 or (k141_171_28 and k141_171_29) or (k141_238_5 and k141_325_33) or (k141_325_33 and k141_325_34) or (k141_325_33 and k141_99_4) or (k141_99_4 and k141_99_5)

15. Ketol-acid reductoisomerase (2,3-dihydroxy-3-methylbutanoate) (KARA1), EC 1.1.1.383, 1.1.1.86
   (R)-2,3-Dihydroxy-3-methylbutanoate + NADP+ <=> (S)-2-Acetolactate + H+ + NADPH  (cytosol)
   Genes: k141_99_10

16. IBHH
   2 methylbutyraldehyde + NADH <=> H+ + Isobutanol + NAD+  (cytosol)
   Genes: k141_21_47 or k141_282_11

17. 3-isopropylmalate dehydrogenase (IPMD), EC 1.1.1.85
   3-Carboxy-2-hydroxy-4-methylpentanoate + NAD+ => 3-Carboxy-4-methyl-2-oxopentanoate + H+ + NADH  (cytosol)
   Genes: k141_140_107 or k141_284_5 or k141_325_37

18. 2-Oxo-4-methyl-3-carboxypentanoate decarboxylation (OMCDC), EC 1.1.1.85
   3-Carboxy-4-methyl-2-oxopentanoate + H+ => 4-Methyl-2-oxopentanoate + CO2  (cytosol)
   Genes: k141_284_5 or k141_325_37 (can also be spontaneous)

19. 3-isopropylmalate dehydratase (IPPMIa), EC 4.2.1.33
   3-Carboxy-2-hydroxy-4-methylpentanoate <=> 2-Isopropylmaleate + H2O  (cytosol)
   Genes: k141_325_38 or k141_325_39 or (k141_325_38 and k141_325_39)

20. Isovaleryl CoA synthetase (IVCS)
   3-Methylbutanoic acid + ATP + CoA => AMP + Isovaleryl-CoA + Diphosphate  (cytosol)
   Genes: k141_140_6

21. Methylmalonate semialdehyde dehydrogenase (MMSAD1), EC 1.2.1.27
   2-Methyl-3-oxopropanoate + CoA + NAD+ => CO2 + NADH + Propanoyl-CoA  (cytosol)
   Genes: k141_141_12 or k141_87_43

22. L-threonine deaminase (THRD_L), EC 4.3.1.19
   L-Threonine => 2-Oxobutanoate + Ammonium  (cytosol)
   Genes: k141_140_121 or k141_254_22 or k141_290_79 or k141_325_33 or k141_325_34 or k141_99_8

23. Isoleucine biosynthesi step i (ilvg)
   2-Oxobutanoate + Hydroxy ethyl Thiamin diphosphate => (S)-2-Aceto-2-hydroxybutanoate + Thiamine diphosphate  (cytosol)
   Genes: (k141_171_28 and k141_171_29) or (k141_325_33 and k141_325_34) or (k141_99_4 and k141_99_5)